One subsystem of sco_target_model_sco_complete (kaist-sbml/gem), a genome-scale metabolic model of Streptomyces coelicolor A3(2): 8 reactions and 15 genes.

- alpha-D-glucose <=> D-Fructose in the cytoplasm. alpha-D-Glucose aldose-ketose-isomerase, encoded by SCO3347 or SCO6575 or SCO3241 or SCO6571 or SCO6045 or SCO6580 or SCO3238 or SCO2754 or SCO2750 or SCO0577 or SCO6578 or SCO7491.
- D-Fructose 1-phosphate + Protein <=> D-Fructose + Protein in the cytoplasm. protein-N(pi)-phosphohistidine:D-fructose 1-phosphotransferase, encoded by SCO0137.
- keto-L-sorbose + Protein <=> Sorbose + Protein in the cytoplasm. protein-N(pi)-phosphohistidine:L-sorbose 1-phosphotransferase, encoded by SCO0137.
- D-Mannitol + Protein <=> Protein + D-mannitol 1-phosphate in the cytoplasm. protein-N(pi)-phosphohistidine:mannitol 1-phosphotransferase, encoded by SCO0137.
- D-Mannose + Protein <=> D-Mannose 6-phosphate + Protein in the cytoplasm. protein-N(pi)-phosphohistidine:D-mannose 6-phosphotransferase, encoded by SCO0137.
- D-glucitol + Protein <=> Protein + D-glucitol 6-phosphate in the cytoplasm. protein-N(pi)-phosphohistidine:D-sorbitol 6-phosphotransferase, encoded by SCO0137.
- beta-D-fructofuranose 6-phosphate(2-) <=> D-Mannose 6-phosphate in the cytoplasm. D-mannose-6-phosphate aldose-ketose-isomerase, encoded by SCO3026.
- (Alginate)n <=> Oligouronide in the cytoplasm. Poly(beta-D-1,4-mannuronide) lyase, encoded by SCO3497.

Genes: SCO0137, SCO3347, SCO6575, SCO3241, SCO6571, SCO6045, SCO6580, SCO3238, SCO2754, SCO2750, SCO0577, SCO6578, SCO7491, SCO3026, SCO3497

Subsystem: Fructose and mannose metabolism